myb71_corrected (jotech/gapseq): Naphthalene degradation
Organism: an organism or community that the file does not name
8 reactions and 7 genes.
The model file names no subsystems; reactions are grouped by the subsystem or pathway that their identifiers have in BiGG, VMH, KEGG or MetaCyc, so a group may be only a fragment of its pathway.

reaction | equation | compartment | EC | gene rule | PMID
rxn04723_c0: rxn04723 | H2O + NAD + 3-Methylsalicylaldehyde <-> NADH + 2 H+ + 3-Methylsalicylate | cytosol_0 | 1.2.1.- | fig|6666666.289771.peg.4602 | -
rxn04736_c0: 2 naphthylmethanol NAD plus oxidoreductase | NAD + (2-Naphthyl)methanol <-> NADH + H+ + 2-Naphthaldehyde | cytosol_0 | 1.1.1.1 | (fig|6666666.289771.peg.3908) or (fig|6666666.289771.peg.224) or (fig|6666666.289771.peg.1125) or (fig|6666666.289771.peg.4214) or (fig|6666666.289771.peg.4808) | -
rxn04737_c0: rxn04737 | H2O + NAD + 2-Naphthaldehyde <-> NADH + 2 H+ + 2-Naphthoic acid | cytosol_0 | 1.2.1.- | fig|6666666.289771.peg.4602 | -
rxn02107_c0: salicylaldehyde:NAD+ oxidoreductase | H2O + NAD + Salicylaldehyde <-> NADH + 2 H+ + SALC | cytosol_0 | 1.2.1.-, 1.2.1.65 | fig|6666666.289771.peg.4602 | -
rxn04726_c0: 1 hydroxymethylnaphthalene NAD plus oxidoreductase | NAD + 1-Naphthalenemethanol <-> NADH + H+ + 1-Naphthaldehyde | cytosol_0 | 1.1.1.1 | (fig|6666666.289771.peg.4214) or (fig|6666666.289771.peg.4808) or (fig|6666666.289771.peg.1125) or (fig|6666666.289771.peg.224) or (fig|6666666.289771.peg.3908) | -
rxn04727_c0: rxn04727 | H2O + NAD + 1-Naphthaldehyde <-> NADH + 2 H+ + 1-Naphthoic acid | cytosol_0 | 1.2.1.- | fig|6666666.289771.peg.4602 | -
rxn04728_c0: rxn04728 | NADH + O2 + H+ + 1-Naphthoic acid -> NAD + cis-1,2-Dihydroxy-1,2-dihydro-8-carboxynaphthalene | cytosol_0 | 1.14.12.- | fig|6666666.289771.peg.5078 | -
rxn04744_c0: rxn04744 | H2O + NAD + 4-Hydroxymethylsalicylaldehyde <-> NADH + 2 H+ + 4-Hydroxymethylsalicylate | cytosol_0 | 1.2.1.- | fig|6666666.289771.peg.4602 | -

Genes: fig|6666666.289771.peg.4602, fig|6666666.289771.peg.3908, fig|6666666.289771.peg.224, fig|6666666.289771.peg.1125, fig|6666666.289771.peg.4214, fig|6666666.289771.peg.4808, fig|6666666.289771.peg.5078